Polyprenyl Metabolism in an organism or community that the file does not name
Subsystem of SRR9205709.asm1 (Gibbons-Lab/2021_microbiome_course_data), a genome-scale metabolic model of an organism or community that the file does not name. It holds 8 reactions and 3 genes.
The model file names no subsystems; reactions are grouped by the subsystem or pathway that their identifiers have in BiGG, VMH, KEGG or MetaCyc, so a group may be only a fragment of its pathway.

1. HMEDS
   2-C-methyl-D-erythritol 2,4-cyclodiphosphate + 2 Reduced ferredoxin => 2 Oxidized ferredoxin + H2O + Hmbpp c  (cytosol)
   Genes: k141_4_54

2. HMEDR
   2 H+ + Hmbpp c + NADH => H2O + Isopentenyl diphosphate + NAD+  (cytosol)

3. DCPDPS
   Farnesyl diphosphate + 7 Isopentenyl diphosphate => (E,E,E,E,E,E,E,Z,Z) Decaprenyl diphosphate + 7 Diphosphate  (cytosol)

4. UDPDPS2
   (E,E,E,E,E,E,E,Z,Z) Decaprenyl diphosphate + Isopentenyl diphosphate + H+ => Diphosphate + Undecaprenyl diphosphate  (cytosol)
   Genes: k141_62_233

5. Decaprenyl synthase (DPPS), EC 2.5.1.91
   Farnesyl diphosphate + 7 Isopentenyl diphosphate => All trans Decaprenyl diphosphate + 7 Diphosphate  (cytosol)
   Genes: k141_62_233 or k141_90_10

6. Undecaprenyl-diphosphate synthase (UDPDPS)
   All trans Decaprenyl diphosphate + Isopentenyl diphosphate + H+ => Diphosphate + Undecaprenyl diphosphate  (cytosol)
   Genes: k141_62_233

7. IPDPUDCT
   Geranylgeranyl diphosphate + 7 Isopentenyl diphosphate + H+ => 7 Diphosphate + Undecaprenyl diphosphate  (cytosol)
   Genes: k141_62_233

8. 2C-methyl-D-erythritol 2,4 cyclodiphosphate dehydratase (MECDPDH)
   2-C-methyl-D-erythritol 2,4-cyclodiphosphate + H+ => 1-hydroxy-2-methyl-2-(E)-butenyl 4-diphosphate + H2O  (cytosol)
   Genes: k141_4_54